pyrimidine ribonucleosides salvage I in Edwardsiella ictaluri
Subsystem of Edwardsiella_ictaluri_Metacyc (JunGeng/Microbiota-D3), a genome-scale metabolic model of Edwardsiella ictaluri. It holds 3 reactions and 2 genes.

- ATP + cytidine => ADP + CMP + H+ in the system. cytidine kinase (EC 2.7.1.213), encoded by udk [WP_049640149.1].
- cytidine + H+ + H2O => ammonium + uridine in the system. cytidine deaminase (EC 3.5.4.5), encoded by cdd [WP_035609784.1].
- ATP + uridine => ADP + H+ + UMP in the system. uridine kinase (EC 2.7.1.48), encoded by udk [WP_049640149.1].